One subsystem of Generated by homology with MetaCyc database (JunGeng/Microbiota-D3), a genome-scale metabolic model of Alistipes shahii WAL 8301: 9 reactions and 11 genes.

1. 2,3-bisphosphoglycerate-dependent phosphoglycerate mutase, EC 5.4.2.11
   2-phospho-D-glycerate <-> 3-phospho-D-glycerate  (system)
   Genes: gpmA

2. phosphoglycerate kinase;3-phosphoglycerate kinase, EC 2.7.2.3
   ATP + 3-phospho-D-glycerate <-> ADP + 3-phospho-D-glyceroyl-phosphate  (system)
   Genes: NQ492_RS07690 or tpiA

3. glyceraldehyde-3-phosphate dehydrogenase;NAD-dependent glyceraldehyde-3-phosphate dehydrogenase;NAD+-dependent glyceraldehyde-3-phosphate dehydrogenase;glyceraldehyde 3-phosphate dehydrogenase, EC 1.2.1.12
   D-glyceraldehyde 3-phosphate + NAD+ + phosphate <-> 3-phospho-D-glyceroyl-phosphate + NADH + H+  (system)
   Genes: gap

4. glucokinase;alpha-D-glucopyranose 6-kinase;ATP:D-glucose 6-phosphotransferase;hexokinase, EC 2.7.1.1, 2.7.1.2
   ATP + D-Glucose -> ADP + D-glucose-6-phosphate + H+  (system)
   Genes: NQ492_RS13400 or NQ492_RS08415

5. phosphohexose isomerase;phosphoglucose isomerase;glucose-6-phosphate isomerase;Glucose-6-phosphate isomerase;glucose 6-phosphate isomerase, EC 5.3.1.9
   D-glucose-6-phosphate <-> beta-D-fructofuranose 6-phosphate  (system)
   Genes: NQ492_RS04775

6. enolase;phosphoglycerate enolase;phosphopyruvate hydratase, EC 4.2.1.11
   2-phospho-D-glycerate <-> phosphoenolpyruvate + H2O  (system)
   Genes: eno

7. pyruvate kinase, EC 2.7.1.40
   ADP + phosphoenolpyruvate + H+ -> ATP + pyruvate  (system)
   Genes: pyk

8. D-lactate dehydrogenase, EC 1.1.1.28
   NADH + H+ + pyruvate -> (R)-lactate + NAD+  (system)
   Genes: NQ492_RS15785

9. ribulose-phosphate 3-epimerase;ribulose phosphate 3-epimerase;pentose-5-phosphate 3-epimerase, EC 5.1.3.1
   D-ribulose 5-phosphate <-> D-xylulose 5-phosphate  (system)
   Genes: rpe

Genes: gpmA, NQ492_RS13400, NQ492_RS08415, gap, NQ492_RS15785, eno, rpe, NQ492_RS07690, tpiA, NQ492_RS04775, pyk

Subsystem: heterolactic fermentation